SRR9219941.asm1 (Gibbons-Lab/2021_microbiome_course_data): Riboflavin metabolism
Organism: an organism or community that the file does not name
3 reactions and 8 genes.
The model file names no subsystems; reactions are grouped by the subsystem or pathway that their identifiers have in BiGG, VMH, KEGG or MetaCyc, so a group may be only a fragment of its pathway.

1. Acid phosphatase (FMN), EC 3.1.3.102, 3.1.3.2
   FMN C17H19N4O9P + H2O -> Phosphate + Riboflavin C17H20N4O6  (cytosol)
   Genes: k141_146_17 or k141_165_16 or k141_58_165 or k141_77_45 or k141_89_51

2. GTP cyclohydrolase II
   GTP + 3 H2O -> 2 5 Diamino 6 hydroxy 4 5 phosphoribosylamino pyrimidine + Formate + 2 H+ + Diphosphate  (cytosol)
   Genes: k141_168_15 or k141_44_8

3. Diaminohydroxyphosphoribosylaminopyrimidine deaminase
   2 5 Diamino 6 hydroxy 4 5 phosphoribosylamino pyrimidine + H2O + H+ -> 5-Amino-6-(5'-phosphoribosylamino)uracil + Ammonium  (cytosol)
   Genes: k141_89_83

Genes: k141_146_17, k141_165_16, k141_58_165, k141_77_45, k141_89_51, k141_89_83, k141_168_15, k141_44_8